Phosphatidylethanolamine Biosynthesis PE(20:1(11Z)/20:4(5Z,8Z,11Z,14Z)) (SMP0071588, PW072604)

Organism: Mus musculus
Category: Metabolic
Propagated by homology from PW016321

Steps
1. L-Serine + PC(20:1(11Z)/20:4(5Z,8Z,11Z,14Z)) => Choline + PS(20:1(11Z)/20:4(5Z,8Z,11Z,14Z)); enzyme: Phosphatidylserine synthase 1 (Ptdss1); EC 2.7.8.-
2. Transport: PS(20:1(11Z)/20:4(5Z,8Z,11Z,14Z)) [Endoplasmic Reticulum Membrane] => PS(20:1(11Z)/20:4(5Z,8Z,11Z,14Z)) [Mitochondrial Inner Membrane]
3. PS(20:1(11Z)/20:4(5Z,8Z,11Z,14Z)) => PE(20:1(11Z)/20:4(5Z,8Z,11Z,14Z)) + Carbon dioxide; enzyme: Phosphatidylserine decarboxylase proenzyme, mitochondrial (Pisd)
4. Transport: PE(20:1(11Z)/20:4(5Z,8Z,11Z,14Z)) [Endoplasmic Reticulum Membrane] => PE(20:1(11Z)/20:4(5Z,8Z,11Z,14Z)) [Mitochondrial Inner Membrane]
5. Ethanolamine + Adenosine triphosphate => Adenosine diphosphate + Hydrogen Ion + O-Phosphoethanolamine; enzyme: Choline kinase alpha (Chka); EC 2.7.1.82
6. Cytidine triphosphate + O-Phosphoethanolamine => CDP-Ethanolamine + Pyrophosphate; enzyme: Ethanolamine-phosphate cytidylyltransferase (Pcyt2); EC 2.7.7.14
7. DG(20:1(11Z)/20:4(5Z,8Z,11Z,14Z)/0:0) + CDP-Ethanolamine => Cytidine monophosphate + PE(20:1(11Z)/20:4(5Z,8Z,11Z,14Z)); enzyme: Choline/ethanolaminephosphotransferase 1 (Cept1)

Linked pathways
Phosphatidylcholine Biosynthesis via PC(20:1(11Z)/20:4(5Z,8Z,11Z,14Z))

Proteins
Phosphatidylserine synthase 1 (Ptdss1, Q99LH2); Ethanolamine-phosphate cytidylyltransferase (Pcyt2, Q922E4); Choline kinase alpha (Chka, O54804); Choline/ethanolaminephosphotransferase 1 (Cept1, Q8BGS7); Phosphatidylserine decarboxylase proenzyme, mitochondrial (Pisd, Q8BSF4)

Metabolites
Adenosine diphosphate; Adenosine triphosphate; CDP-Ethanolamine; Carbon dioxide; Choline; Cytidine monophosphate; Cytidine triphosphate; DG(20:1(11Z)/20:4(5Z,8Z,11Z,14Z)/0:0); Ethanolamine; Hydrogen Ion; L-Serine; O-Phosphoethanolamine; PC(20:1(11Z)/20:4(5Z,8Z,11Z,14Z)); PE(20:1(11Z)/20:4(5Z,8Z,11Z,14Z)); PS(20:1(11Z)/20:4(5Z,8Z,11Z,14Z)); Pyrophosphate

Summary
Phosphatidylethanolamines (PE) are a class of phospholipids that incorporate a phosphoric acid headgroup into a diacylglycerol backbone. They are the second most abundant phospholipid in eukaryotic cell membranes, and contrary to phosphatidylcholine, it is concentrated with phosphatidylserine in the cell membrane's inner leaflet. In the visualization, all enzymes that are dark green in colour are membrane-localized. The first pathway synthesizes phosphatidylethanolamine from ethanolamine via the Kennedy pathway. First, the cytosol-localized enzyme choline/ethanolamine kinase catalyzes the conversion of choline into phosphocholine. Second, choline-phosphate cytidylyltransferase, localized to the endoplasmic reticulum membrane, catalyzes the conversion of phosphocholine to CDP-choline. Last, choline/ethanolaminephosphotransferase catalyzes phosphatidylcholine biosynthesis from CDP-choline. It requires either magnesium or manganese ions as cofactors. Phosphatidylethanolamine is also synthesized from phosphatidylserine at the mitochondrial inner membrane by phosphatidylserine decarboxylase. Phosphatidylserine, itself, is synthesized using a base-exchange reaction with phosphatidylcholine. This reaction is catalyzed by phosphatidylserine synthase which is located in the endoplasmic reticulum membrane.